171 (SBRG/bigg_models): Folate Metabolism
Organism: an organism or community that the file does not name
9 reactions and 10 genes.

- H2O + Nicotinamide adenine dinucleotide + Glycolaldehyde -> Glycolate + 2 H+ + Nicotinamide adenine dinucleotide - reduced in the cytosol. Glycolaldehyde dehydrogenase (EC 1.2.1.21), encoded by Z2306.
- H+ + 5-Formyltetrahydrofolate -> 5,10-Methenyltetrahydrofolate + H2O in the cytosol. Aminomethyltransferase (EC 2.1.2.10), encoded by Z4249.
- 5,10-Methenyltetrahydrofolate + H2O <-> 10-Formyltetrahydrofolate + H+ in the cytosol. Methenyltetrahydrofolate cyclohydrolase (EC 1.5.1.15, 3.5.4.9), encoded by Z0684.
- 10-Formyltetrahydrofolate + H2O -> Formate + H+ + 5,6,7,8-Tetrahydrofolate in the cytosol. Formyltetrahydrofolate deformylase (EC 3.5.1.10), encoded by Z2008.
- Formate + 5,6,7,8-Tetrahydrofolate + ATP -> 10-Formyltetrahydrofolate + ADP + Phosphate in the cytosol. Formate-tetrahydrofolate ligase (EC 6.3.4.3), no gene assigned.
- 5,6,7,8-Tetrahydrofolate + Glycine + Nicotinamide adenine dinucleotide -> 5,10-Methylenetetrahydrofolate + Nicotinamide adenine dinucleotide - reduced + CO2 + Ammonium in the cytosol. Glycine Cleavage System (EC 1.4.4.2, 1.8.1.4, 2.1.2.10), encoded by Z4241 and Z4240 and Z4242 and Z0126.
- 5,10-Methylenetetrahydrofolate + Nicotinamide adenine dinucleotide phosphate <-> 5,10-Methenyltetrahydrofolate + Nicotinamide adenine dinucleotide phosphate - reduced in the cytosol. Methylenetetrahydrofolate dehydrogenase (NADP) (EC 1.5.1.5), encoded by Z0684.
- H2O + 5,10-Methenyltetrahydrofolate -> H+ + 5-Formyltetrahydrofolate in the cytosol. Tetrahydrofolate aminomethyltransferase (EC 2.1.2.10), encoded by Z3827.
- 2 H+ + 5,10-Methylenetetrahydrofolate + Nicotinamide adenine dinucleotide - reduced -> 5-Methyltetrahydrofolate + Nicotinamide adenine dinucleotide in the cytosol. 5,10-methylenetetrahydrofolate reductase (NADH) (EC 1.5.1.20), encoded by Z5496.